Organism: Rattus norvegicus
Category: Metabolic

Summary:
A triglyceride (TG, triacylglycerol, TAG, or triacylglyceride) is an ester derived from glycerol and three fatty acids. Triglycerides are the main constituents of body fat in humans and other animals, as well as vegetable fat. They are also present in the blood to enable the bidirectional transference of adipose fat and blood glucose from the liver, and are a major component of human skin oils (Wikipedia). De novo biosynthesis of triglycerides is also known as the phosphatidic acid pathway, and it is mainly associated with the liver and adipose tissue. All membrane-localized enzymes are coloured dark green in the image. First, dihydroxyacetone phosphate (or glycerone phosphate) from glycolysis is used by the cytosolic enzyme glycerol-3-phosphate dehydrogenase [NAD(+)] to synthesize sn-glycerol 3-phosphate. Second, the mitochondrial outer membrane enzyme glycerol-3-phosphate acyltransferase esterifies an acyl-group to the sn-1 position of sn-glycerol 3-phosphate to form 1-acyl-sn-glycerol 3-phosphate (lysophosphatidic acid or LPA). The next three steps are localized to the endoplasmic reticulum membrane. The enzyme 1-acyl-sn-glycerol-3-phosphate acyltransferase converts LPA into phosphatidic acid (1,2-diacyl-sn-glycerol 3-phosphate) by esterifying an acyl-group to the sn-2 position of the glycerol backbone. Next, magnesium-dependent phosphatidate phosphatase catalyzes the conversion of phosphatidic acid into diacylglycerol. Last, the enzyme diacylglycerol O-acyltransferase synthesizes triacylglycerol from diacylglycerol and a fatty acyl-CoA.

Reactions:
1. NADH + Dihydroxyacetone phosphate + Hydrogen Ion => NAD + Glycerol 3-phosphate; catalyst: Glycerol-3-phosphate dehydrogenase [NAD(+)], cytoplasmic (Gpd1l)
2. Eicosanoyl-CoA + Glycerol 3-phosphate => Coenzyme A + LPA(20:0/0:0); catalyst: Glycerol-3-phosphate acyltransferase 2, mitochondrial (Gpat2)
3. Transport: LPA(20:0/0:0) [Mitochondrial Outer Membrane] => LPA(20:0/0:0) [Endoplasmic Reticulum Membrane]
4. Eicosanoyl-CoA + LPA(20:0/0:0) => Coenzyme A + PA(20:0/20:0); catalyst: 1-acylglycerol-3-phosphate O-acyltransferase 1
5. Water + PA(20:0/20:0) => DG(20:0/20:0/0:0) + Phosphate; catalyst: Lipin 2
6. Isododecanoyl-CoA + DG(20:0/20:0/0:0) => Coenzyme A + TG(20:0/20:0/i-12:0); catalyst: Diacylglycerol O-acyltransferase (Dgat1)

Linked pathways:
Glycolysis via Dihydroxyacetone phosphate

Proteins:
Glycerol-3-phosphate dehydrogenase [NAD(+)] (Gpd1l, D3ZAP9); Glycerol-3-phosphate acyltransferase 2, mitochondrial (Gpat2, D3ZI76); 1-acylglycerol-3-phosphate O-acyltransferase 1; Lipin 2; Diacylglycerol O-acyltransferase 1 (Dgat1, Q9ERM3)

Metabolites:
Coenzyme A; DG(20:0/20:0/0:0); Dihydroxyacetone phosphate; Eicosanoyl-CoA; Glycerol 3-phosphate; Hydrogen Ion; Isododecanoyl-CoA; LPA(20:0/0:0); NAD; NADH; PA(20:0/20:0); Phosphate; TG(20:0/20:0/i-12:0); Water

Pathway: De Novo Triacylglycerol Biosynthesis TG(20:0/20:0/i-12:0) (SMP0105513, PW106554)